A KEGG organism pathway
Organism: Haemophilus parainfluenzae (Prokaryotes > Bacteria > other Gammaproteobacteria > Haemophilus) (part 2 of 5)
Projected from a reference pathway through KEGG orthologs, so not all of it need apply to this organism.

Reaction sequence 10
(6) Shikimate 3-phosphate <=> 5-O-(1-Carboxyvinyl)-3-phosphoshikimate. Phosphoenolpyruvate + Shikimate 3-phosphate <=> Orthophosphate + 5-O-(1-Carboxyvinyl)-3-phosphoshikimate (R03460, EC 2.5.1.19). Catalysed by 3-phosphoshikimate 1-carboxyvinyltransferase: PARA_18020.
(7) 5-O-(1-Carboxyvinyl)-3-phosphoshikimate <=> Chorismate. 5-O-(1-Carboxyvinyl)-3-phosphoshikimate <=> Chorismate + Orthophosphate (R01714, EC 4.2.3.5). Catalysed by chorismate synthase: PARA_19090.

Reaction sequence 11 (genes listed for only part of it)
(1) Oxaloacetate <=> Phosphoenolpyruvate. ATP + Oxaloacetate <=> ADP + Phosphoenolpyruvate + CO2 (R00341, EC 4.1.1.49). Catalysed by phosphoenolpyruvate carboxykinase (ATP): PARA_03730.
(2) Phosphoenolpyruvate <=> 2-Phospho-D-glycerate. 2-Phospho-D-glycerate <=> Phosphoenolpyruvate + H2O (R00658, EC 4.2.1.11). Catalysed by enolase 1/2/3: PARA_03210.
(3) 2-Phospho-D-glycerate <=> 3-Phospho-D-glycerate (R01518, EC 5.4.2.11). Catalysed by 2,3-bisphosphoglycerate-dependent phosphoglycerate mutase: PARA_04760.
(4) 3-Phospho-D-glycerate <=> 3-Phospho-D-glyceroyl phosphate. ATP + 3-Phospho-D-glycerate <=> ADP + 3-Phospho-D-glyceroyl phosphate (R01512, EC 2.7.2.3). Catalysed by phosphoglycerate kinase: PARA_08450.
(5) 3-Phospho-D-glyceroyl phosphate <=> D-Glyceraldehyde 3-phosphate. Reaction R01061 or R01063. No gene is listed for this step.
(6) D-Glyceraldehyde 3-phosphate <=> Glycerone phosphate (R01015, EC 5.3.1.1). Catalysed by triosephosphate isomerase (TIM): PARA_04930.
(7) Glycerone phosphate + D-Glyceraldehyde 3-phosphate <=> D-Fructose 1,6-bisphosphate. D-Fructose 1,6-bisphosphate <=> Glycerone phosphate + D-Glyceraldehyde 3-phosphate (R01068, EC 4.1.2.13). Catalysed by fructose-bisphosphate aldolase, class II: PARA_08440.
(8) D-Fructose 1,6-bisphosphate <=> D-Fructose 6-phosphate. D-Fructose 1,6-bisphosphate + H2O <=> D-Fructose 6-phosphate + Orthophosphate (R00762, EC 3.1.3.11). Catalysed by fructose-1,6-bisphosphatase II: PARA_05880; fructose-1,6-bisphosphatase I: PARA_18310.

Reaction sequence 12
(1) D-Fructose 6-phosphate <=> D-Glucosamine 6-phosphate. L-Glutamine + D-Fructose 6-phosphate <=> L-Glutamate + D-Glucosamine 6-phosphate (R00768, EC 2.6.1.16). Catalysed by glutamine---fructose-6-phosphate transaminase (isomerizing): PARA_08700.
(2) D-Glucosamine 6-phosphate <=> alpha-D-Glucosamine 1-phosphate. alpha-D-Glucosamine 1-phosphate <=> D-Glucosamine 6-phosphate (R02060, EC 5.4.2.10). Catalysed by phosphoglucosamine mutase: PARA_17140.
(3) alpha-D-Glucosamine 1-phosphate <=> N-Acetyl-alpha-D-glucosamine 1-phosphate. Acetyl-CoA + alpha-D-Glucosamine 1-phosphate <=> CoA + N-Acetyl-alpha-D-glucosamine 1-phosphate (R05332, EC 2.3.1.157). Catalysed by bifunctional UDP-N-acetylglucosamine pyrophosphorylase / glucosamine-1-phosphate N-acetyltransferase: PARA_03140.
(4) N-Acetyl-alpha-D-glucosamine 1-phosphate <=> UDP-N-acetyl-alpha-D-glucosamine. UTP + N-Acetyl-alpha-D-glucosamine 1-phosphate <=> Diphosphate + UDP-N-acetyl-alpha-D-glucosamine (R00416, EC 2.7.7.23). Catalysed by bifunctional UDP-N-acetylglucosamine pyrophosphorylase / glucosamine-1-phosphate N-acetyltransferase: PARA_03140.
(5) UDP-N-acetyl-alpha-D-glucosamine <=> UDP-N-acetyl-3-(1-carboxyvinyl)-D-glucosamine. Phosphoenolpyruvate + UDP-N-acetyl-alpha-D-glucosamine <=> UDP-N-acetyl-3-(1-carboxyvinyl)-D-glucosamine + Orthophosphate (R00660, EC 2.5.1.7). Catalysed by UDP-N-acetylglucosamine 1-carboxyvinyltransferase: PARA_11310.
(6) UDP-N-acetyl-3-(1-carboxyvinyl)-D-glucosamine <=> UDP-N-acetylmuramate. UDP-N-acetylmuramate + NAD+ <=> UDP-N-acetyl-3-(1-carboxyvinyl)-D-glucosamine + NADH + H+ (R03191, EC 1.3.1.98). Catalysed by UDP-N-acetylmuramate dehydrogenase: PARA_08510. Alternatively: UDP-N-acetylmuramate + NADP+ <=> UDP-N-acetyl-3-(1-carboxyvinyl)-D-glucosamine + NADPH + H+ (R03192, EC 1.3.1.98). Catalysed by UDP-N-acetylmuramate dehydrogenase: PARA_08510.

Reaction sequence 13
(1) Chorismate <=> Anthranilate. Chorismate + Ammonia <=> Anthranilate + Pyruvate + H2O (R00985, EC 4.1.3.27). Catalysed by anthranilate synthase component I: PARA_16870; anthranilate synthase component II: PARA_16880. Alternatively: Chorismate + L-Glutamine <=> Anthranilate + Pyruvate + L-Glutamate (R00986, EC 4.1.3.27). Catalysed by anthranilate synthase component I: PARA_16870; anthranilate synthase component II: PARA_16880.
(2) Anthranilate <=> N-(5-Phospho-D-ribosyl)anthranilate. N-(5-Phospho-D-ribosyl)anthranilate + Diphosphate <=> Anthranilate + 5-Phospho-alpha-D-ribose 1-diphosphate (R01073, EC 2.4.2.18). Catalysed by anthranilate phosphoribosyltransferase: PARA_16900.
(3) N-(5-Phospho-D-ribosyl)anthranilate <=> 1-(2-Carboxyphenylamino)-1-deoxy-D-ribulose 5-phosphate (R03509, EC 5.3.1.24). Catalysed by indole-3-glycerol phosphate synthase / phosphoribosylanthranilate isomerase: PARA_16910.
(4) 1-(2-Carboxyphenylamino)-1-deoxy-D-ribulose 5-phosphate <=> Indoleglycerol phosphate. 1-(2-Carboxyphenylamino)-1-deoxy-D-ribulose 5-phosphate <=> Indoleglycerol phosphate + CO2 + H2O (R03508, EC 4.1.1.48). Catalysed by indole-3-glycerol phosphate synthase / phosphoribosylanthranilate isomerase: PARA_16910.
(5) Indoleglycerol phosphate <=> L-Tryptophan. L-Serine + Indoleglycerol phosphate <=> L-Tryptophan + D-Glyceraldehyde 3-phosphate + H2O (R02722, EC 4.2.1.20). Catalysed by tryptophan synthase alpha chain: PARA_16940; tryptophan synthase beta chain: PARA_16930.

Reaction sequence 14
(1) UDP <=> dUDP. Reaction R02018 (PARA_18200, PARA_18220), as in step 7 of reaction sequence 9.
(2) dUDP <=> dUTP. Reaction R02331 (PARA_02700), as in step 8 of reaction sequence 9.
(3) dUTP <=> dUMP. dUTP + H2O <=> dUMP + Diphosphate (R02100, EC 3.6.1.23). Catalysed by dUTP diphosphatase: PARA_00720.
(4) dUMP <=> dTMP. dUMP + 5,10-Methylenetetrahydrofolate <=> Dihydrofolate + dTMP (R02101, EC 2.1.1.45). Catalysed by thymidylate synthase: PARA_01030.
(5) dTMP <=> dTDP. ATP + dTMP <=> ADP + dTDP (R02094, EC 2.7.4.9). Catalysed by dTMP kinase: PARA_05450.
(6) dTDP <=> dTTP. ATP + dTDP <=> ADP + dTTP (R02093, EC 2.7.4.6). Catalysed by nucleoside-diphosphate kinase: PARA_02700.

Reaction sequence 15
(1) IMP <=> Xanthosine 5'-phosphate. IMP + NAD+ + H2O <=> Xanthosine 5'-phosphate + NADH + H+ (R01130, EC 1.1.1.205). Catalysed by IMP dehydrogenase: PARA_13960.
(2) Xanthosine 5'-phosphate <=> GMP. ATP + Xanthosine 5'-phosphate + Ammonia <=> AMP + Diphosphate + GMP (R01230, EC 6.3.5.2). Catalysed by GMP synthase (glutamine-hydrolysing): PARA_13950. Alternatively: ATP + Xanthosine 5'-phosphate + L-Glutamine + H2O <=> AMP + Diphosphate + GMP + L-Glutamate (R01231, EC 6.3.5.2). Catalysed by GMP synthase (glutamine-hydrolysing): PARA_13950.
(3) GMP <=> GDP. ATP + GMP <=> ADP + GDP (R00332, EC 2.7.4.8). Catalysed by guanylate kinase: PARA_20010.
(4) GDP <=> GTP. ATP + GDP <=> ADP + GTP (R00330, EC 2.7.4.6). Catalysed by nucleoside-diphosphate kinase: PARA_02700.

Reaction sequence 16
(1) UMP <=> UDP. ATP + UMP <=> ADP + UDP (R00158, EC 2.7.4.22). Catalysed by uridylate kinase: PARA_10090.
(2) UDP <=> UTP. ATP + UDP <=> ADP + UTP (R00156, EC 2.7.4.6). Catalysed by nucleoside-diphosphate kinase: PARA_02700.
(3) UTP <=> CTP. ATP + UTP + Ammonia <=> ADP + Orthophosphate + CTP (R00571, EC 6.3.4.2). Catalysed by CTP synthase: PARA_03150. Alternatively: ATP + UTP + L-Glutamine + H2O <=> ADP + Orthophosphate + CTP + L-Glutamate (R00573, EC 6.3.4.2). Catalysed by CTP synthase: PARA_03150.
(4) CTP <=> CDP. ATP + CDP <=> ADP + CTP (R00570, EC 2.7.4.6). Catalysed by nucleoside-diphosphate kinase: PARA_02700.

Reaction sequence 17
(1) Sedoheptulose 7-phosphate <=> D-glycero-beta-D-manno-Heptose 7-phosphate (R05645, EC 5.3.1.28). Catalysed by D-sedoheptulose 7-phosphate isomerase: PARA_12250.
(2) D-glycero-beta-D-manno-Heptose 7-phosphate <=> D-glycero-beta-D-manno-Heptose 1,7-bisphosphate. ATP + D-glycero-beta-D-manno-Heptose 7-phosphate <=> ADP + D-glycero-beta-D-manno-Heptose 1,7-bisphosphate (R05646, EC 2.7.1.167). Catalysed by D-beta-D-heptose 7-phosphate kinase / D-beta-D-heptose 1-phosphate adenosyltransferase: PARA_18860.
(3) D-glycero-beta-D-manno-Heptose 1,7-bisphosphate <=> D-glycero-beta-D-manno-Heptose 1-phosphate. D-glycero-beta-D-manno-Heptose 1,7-bisphosphate + H2O <=> D-glycero-beta-D-manno-Heptose 1-phosphate + Orthophosphate (R05647, EC 3.1.3.82). Catalysed by D-glycero-D-manno-heptose 1,7-bisphosphate phosphatase: PARA_08320.
(4) D-glycero-beta-D-manno-Heptose 1-phosphate <=> ADP-D-glycero-beta-D-manno-heptose. ATP + D-glycero-beta-D-manno-Heptose 1-phosphate <=> Diphosphate + ADP-D-glycero-beta-D-manno-heptose (R05644, EC 2.7.7.70). Catalysed by D-beta-D-heptose 7-phosphate kinase / D-beta-D-heptose 1-phosphate adenosyltransferase: PARA_18860.
(5) ADP-D-glycero-beta-D-manno-heptose <=> ADP-L-glycero-beta-D-manno-heptose (R05176, EC 5.1.3.20). Catalysed by ADP-L-glycero-D-manno-heptose 6-epimerase: PARA_03860.

Reaction sequence 18
(1) 2-Oxoglutarate + Enzyme N6-(lipoyl)lysine => [Dihydrolipoyllysine-residue succinyltransferase] S-succinyldihydrolipoyllysine. 2-Oxoglutarate + Thiamin diphosphate <=> 3-Carboxy-1-hydroxypropyl-ThPP + CO2 (R00621, EC 1.2.4.2). Catalysed by 2-oxoglutarate dehydrogenase E1 component: PARA_15260. Then: 3-Carboxy-1-hydroxypropyl-ThPP + Enzyme N6-(lipoyl)lysine <=> [Dihydrolipoyllysine-residue succinyltransferase] S-succinyldihydrolipoyllysine + Thiamin diphosphate (R03316, EC 1.2.4.2). Catalysed by 2-oxoglutarate dehydrogenase E1 component: PARA_15260. Alternatively: 2-Oxoglutarate + Enzyme N6-(lipoyl)lysine <=> [Dihydrolipoyllysine-residue succinyltransferase] S-succinyldihydrolipoyllysine + CO2 (R01700, EC 1.2.4.2). Catalysed by 2-oxoglutarate dehydrogenase E1 component: PARA_15260.
(2) [Dihydrolipoyllysine-residue succinyltransferase] S-succinyldihydrolipoyllysine => Succinyl-CoA + Enzyme N6-(dihydrolipoyl)lysine. Succinyl-CoA + Enzyme N6-(dihydrolipoyl)lysine <=> CoA + [Dihydrolipoyllysine-residue succinyltransferase] S-succinyldihydrolipoyllysine (R02570, EC 2.3.1.61). Catalysed by 2-oxoglutarate dehydrogenase E2 component (dihydrolipoamide succinyltransferase): PARA_15270.
(3) Enzyme N6-(dihydrolipoyl)lysine <=> Enzyme N6-(lipoyl)lysine. Enzyme N6-(dihydrolipoyl)lysine + NAD+ <=> Enzyme N6-(lipoyl)lysine + NADH + H+ (R07618, EC 1.8.1.4). Catalysed by dihydrolipoyl dehydrogenase: PARA_19360.
(4) Succinyl-CoA <=> Succinate. ATP + Succinate + CoA <=> ADP + Orthophosphate + Succinyl-CoA (R00405, EC 6.2.1.5). Catalysed by succinyl-CoA synthetase alpha subunit: PARA_15300; succinyl-CoA synthetase beta subunit: PARA_15290.
(5) Succinate <=> Fumarate. Quinone + Succinate <=> Hydroquinone + Fumarate (R02164, EC 1.3.5.1). Catalysed by succinate dehydrogenase cytochrome b subunit: PARA_05120; succinate dehydrogenase flavoprotein subunit: PARA_09580; succinate dehydrogenase iron-sulfur subunit: PARA_09570; succinate dehydrogenase subunit C: PARA_09560; succinate dehydrogenase subunit D: PARA_09550.
(6) Fumarate <=> (S)-Malate. (S)-Malate <=> Fumarate + H2O (R01082, EC 4.2.1.2). Catalysed by fumarate hydratase, class II: PARA_19800.
(7) (S)-Malate <=> Oxaloacetate. (S)-Malate + NAD+ <=> Oxaloacetate + NADH + H+ (R00342, EC 1.1.1.37). Catalysed by malate dehydrogenase: PARA_14070.

Reaction sequence 19
(1) beta-D-Glucose 6-phosphate <=> D-Glucono-1,5-lactone 6-phosphate. beta-D-Glucose 6-phosphate + NADP+ <=> D-Glucono-1,5-lactone 6-phosphate + NADPH + H+ (R02736, EC 1.1.1.363, 1.1.1.49). Catalysed by glucose-6-phosphate 1-dehydrogenase: PARA_07320. Alternatively: beta-D-Glucose 6-phosphate + NAD+ <=> D-Glucono-1,5-lactone 6-phosphate + NADH + H+ (R10907, EC 1.1.1.363). Catalysed by glucose-6-phosphate 1-dehydrogenase: PARA_07320.
(2) D-Glucono-1,5-lactone 6-phosphate <=> 6-Phospho-D-gluconate. D-Glucono-1,5-lactone 6-phosphate + H2O <=> 6-Phospho-D-gluconate (R02035, EC 3.1.1.31). Catalysed by 6-phosphogluconolactonase: PARA_07310.
(3) 6-Phospho-D-gluconate <=> D-Ribulose 5-phosphate. 6-Phospho-D-gluconate + NADP+ <=> D-Ribulose 5-phosphate + CO2 + NADPH + H+ (R01528, EC 1.1.1.44). Catalysed by 6-phosphogluconate dehydrogenase: PARA_07230. Alternatively: 6-Phospho-D-gluconate + NAD+ <=> D-Ribulose 5-phosphate + CO2 + NADH + H+ (R10221, EC 1.1.1.343). Catalysed by 6-phosphogluconate dehydrogenase: PARA_07230.

Reaction sequence 20
(1) Pantothenate <=> D-4'-Phosphopantothenate. ATP + Pantothenate <=> ADP + D-4'-Phosphopantothenate (R03018, EC 2.7.1.33). Catalysed by type I pantothenate kinase: PARA_06570.
(2) D-4'-Phosphopantothenate <=> (R)-4'-Phosphopantothenoyl-L-cysteine. CTP + D-4'-Phosphopantothenate + L-Cysteine <=> CMP + Diphosphate + (R)-4'-Phosphopantothenoyl-L-cysteine (R04231, EC 6.3.2.5). Catalysed by phosphopantothenoylcysteine decarboxylase / phosphopantothenate---cysteine ligase: PARA_00730.
(3) (R)-4'-Phosphopantothenoyl-L-cysteine <=> Pantetheine 4'-phosphate. (R)-4'-Phosphopantothenoyl-L-cysteine <=> Pantetheine 4'-phosphate + CO2 (R03269, EC 4.1.1.36). Catalysed by phosphopantothenoylcysteine decarboxylase / phosphopantothenate---cysteine ligase: PARA_00730.
(4) Pantetheine 4'-phosphate <=> Dephospho-CoA. ATP + Pantetheine 4'-phosphate <=> Diphosphate + Dephospho-CoA (R03035, EC 2.7.7.3). Catalysed by pantetheine-phosphate adenylyltransferase: PARA_04690.
(5) Dephospho-CoA <=> CoA. ATP + Dephospho-CoA <=> ADP + CoA (R00130, EC 2.7.1.24). Catalysed by dephospho-CoA kinase: PARA_01120.

Reaction sequence 21
(1) IMP <=> N6-(1,2-Dicarboxyethyl)-AMP. GTP + IMP + L-Aspartate <=> GDP + Orthophosphate + N6-(1,2-Dicarboxyethyl)-AMP (R01135, EC 6.3.4.4). Catalysed by adenylosuccinate synthase: PARA_14690.
(2) N6-(1,2-Dicarboxyethyl)-AMP <=> AMP. N6-(1,2-Dicarboxyethyl)-AMP <=> Fumarate + AMP (R01083, EC 4.3.2.2). Catalysed by adenylosuccinate lyase: PARA_07710.
(3) AMP <=> ADP. ATP + AMP <=> 2 ADP (R00127, EC 2.7.4.3). Catalysed by adenylate kinase: PARA_01310.
(4) ADP <=> ATP. ATP + NDP <=> ADP + Nucleoside triphosphate (R00331, EC 2.7.4.6). Catalysed by nucleoside-diphosphate kinase: PARA_02700.

Reaction sequence 22
(1) D-Ribulose 5-phosphate <=> D-Arabinose 5-phosphate. D-Arabinose 5-phosphate <=> D-Ribulose 5-phosphate (R01530, EC 5.3.1.13). Catalysed by arabinose-5-phosphate isomerase: PARA_14340.
(2) D-Arabinose 5-phosphate <=> 3-Deoxy-D-manno-octulosonate 8-phosphate. 3-Deoxy-D-manno-octulosonate 8-phosphate + Orthophosphate <=> Phosphoenolpyruvate + D-Arabinose 5-phosphate + H2O (R03254, EC 2.5.1.55). Catalysed by 2-dehydro-3-deoxyphosphooctonate aldolase (KDO 8-P synthase): PARA_14490.
(3) 3-Deoxy-D-manno-octulosonate 8-phosphate <=> 3-Deoxy-D-manno-octulosonate. 3-Deoxy-D-manno-octulosonate 8-phosphate + H2O <=> 3-Deoxy-D-manno-octulosonate + Orthophosphate (R03350, EC 3.1.3.45). Catalysed by 3-deoxy-D-manno-octulosonate 8-phosphate phosphatase (KDO 8-P phosphatase): PARA_14330.
(4) 3-Deoxy-D-manno-octulosonate <=> CMP-3-deoxy-D-manno-octulosonate. CTP + 3-Deoxy-D-manno-octulosonate <=> Diphosphate + CMP-3-deoxy-D-manno-octulosonate (R03351, EC 2.7.7.38). Catalysed by 3-deoxy-manno-octulosonate cytidylyltransferase (CMP-KDO synthetase): PARA_13470.

Reaction sequence 23 (genes listed for only part of it)
(1) D-Fructose 6-phosphate + D-Glyceraldehyde 3-phosphate <=> D-Erythrose 4-phosphate + D-Xylulose 5-phosphate (R01067, EC 2.2.1.1). Catalysed by transketolase: PARA_01970.
(2) D-Erythrose 4-phosphate + D-Fructose 6-phosphate <=> Sedoheptulose 7-phosphate + D-Glyceraldehyde 3-phosphate. Reaction R08575. No gene is listed for this step.
(3) Sedoheptulose 7-phosphate + D-Glyceraldehyde 3-phosphate <=> D-Ribose 5-phosphate + D-Xylulose 5-phosphate (R01641, EC 2.2.1.1). Catalysed by transketolase: PARA_01970.
(4) D-Xylulose 5-phosphate <=> D-Ribulose 5-phosphate. D-Ribulose 5-phosphate <=> D-Xylulose 5-phosphate (R01529, EC 5.1.3.1). Catalysed by ribulose-phosphate 3-epimerase: PARA_03900.
(5) D-Ribulose 5-phosphate <=> D-Ribose 5-phosphate. D-Ribose 5-phosphate <=> D-Ribulose 5-phosphate (R01056, EC 5.3.1.6). Catalysed by ribose 5-phosphate isomerase A: PARA_06440.

Reaction sequence 24
(1) D-Galactose <=> alpha-D-Galactose (R10619, EC 5.1.3.3). Catalysed by aldose 1-epimerase: PARA_11210.
(2) alpha-D-Galactose <=> alpha-D-Galactose 1-phosphate. ATP + alpha-D-Galactose <=> ADP + alpha-D-Galactose 1-phosphate (R01092, EC 2.7.1.6). Catalysed by galactokinase: PARA_11200.
(3) alpha-D-Galactose 1-phosphate + UDP-glucose <=> UDP-alpha-D-galactose + D-Glucose 1-phosphate. UDP-glucose + alpha-D-Galactose 1-phosphate <=> D-Glucose 1-phosphate + UDP-alpha-D-galactose (R00955, EC 2.7.7.12). Catalysed by UDPglucose--hexose-1-phosphate uridylyltransferase: PARA_11190.
(4) UDP-alpha-D-galactose <=> UDP-glucose. UDP-glucose <=> UDP-alpha-D-galactose (R00291, EC 5.1.3.2). Catalysed by UDP-glucose 4-epimerase: PARA_01330.

Reaction sequence 25
(1) 3-Methyl-2-oxobutanoic acid + Acetyl-CoA <=> alpha-Isopropylmalate. alpha-Isopropylmalate + CoA <=> Acetyl-CoA + 3-Methyl-2-oxobutanoic acid + H2O (R01213, EC 2.3.3.13). Catalysed by 2-isopropylmalate synthase: PARA_09760.
(2) alpha-Isopropylmalate => (2R,3S)-3-Isopropylmalate. alpha-Isopropylmalate <=> 2-Isopropylmaleate + H2O (R03968, EC 4.2.1.33). Catalysed by 3-isopropylmalate/(R)-2-methylmalate dehydratase large subunit: PARA_09740; 3-isopropylmalate/(R)-2-methylmalate dehydratase small subunit: PARA_09730. Then: (2R,3S)-3-Isopropylmalate <=> 2-Isopropylmaleate + H2O (R04001, EC 4.2.1.33). Catalysed by 3-isopropylmalate/(R)-2-methylmalate dehydratase large subunit: PARA_09740; 3-isopropylmalate/(R)-2-methylmalate dehydratase small subunit: PARA_09730.
(3) (2R,3S)-3-Isopropylmalate <=> 4-Methyl-2-oxopentanoate. (2R,3S)-3-Isopropylmalate + NAD+ <=> (2S)-2-Isopropyl-3-oxosuccinate + NADH + H+ (R04426, EC 1.1.1.85). Catalysed by 3-isopropylmalate dehydrogenase: PARA_09750. Then: 4-Methyl-2-oxopentanoate + CO2 <=> (2S)-2-Isopropyl-3-oxosuccinate (R01652). Non-enzymatic.

Reaction sequence 26 (genes listed for only part of it)
(1) Acetyl-CoA <=> Malonyl-CoA. ATP + Acetyl-CoA + HCO3- <=> ADP + Orthophosphate + Malonyl-CoA (R00742, EC 6.4.1.2). Catalysed by acetyl-CoA carboxylase, biotin carboxylase subunit: PARA_08890; acetyl-CoA carboxylase carboxyl transferase subunit alpha: PARA_10620; acetyl-CoA carboxylase carboxyl transferase subunit beta: PARA_18530; acetyl-CoA carboxylase biotin carboxyl carrier protein: PARA_08880.
(2) Malonyl-CoA <=> Malonyl-[acyl-carrier protein]. Malonyl-CoA + Acyl-carrier protein <=> CoA + Malonyl-[acyl-carrier protein] (R01626, EC 2.3.1.39). Catalysed by [acyl-carrier-protein] S-malonyltransferase: PARA_02470.
(3) From the substrate of step 1: Acetyl-CoA <=> Acetyl-[acyl-carrier protein]. Reaction R01624. No gene is listed for this step.
(4) Acetyl-[acyl-carrier protein] + Malonyl-[acyl-carrier protein] <=> Acetoacetyl-[acp]. Reaction R04355 (PARA_14590), as in step 1 of reaction sequence 1.
Alternative to steps 3-4: Acetyl-CoA + Malonyl-[acyl-carrier protein] <=> Acetoacetyl-[acp]. Acetyl-CoA + Malonyl-[acyl-carrier protein] <=> Acetoacetyl-[acp] + CoA + CO2 (R10707, EC 2.3.1.180). Catalysed by 3-oxoacyl-[acyl-carrier-protein] synthase III: PARA_02480.

Reaction sequence 27 (genes listed for only part of it)
(1) D-Glucose 1-phosphate <=> UDP-glucose. UTP + D-Glucose 1-phosphate <=> Diphosphate + UDP-glucose (R00289, EC 2.7.7.9). Catalysed by UTP--glucose-1-phosphate uridylyltransferase: PARA_10330.
(2) UDP-glucose <=> Amylose. Reaction R00292. No gene is listed for this step.
(3) From the substrate of step 1: D-Glucose 1-phosphate <=> ADP-glucose. ATP + D-Glucose 1-phosphate <=> Diphosphate + ADP-glucose (R00948, EC 2.7.7.27). Catalysed by glucose-1-phosphate adenylyltransferase: PARA_15540.
(4) ADP-glucose <=> Amylose. ADP-glucose + Amylose <=> ADP + Amylose (R02421, EC 2.4.1.21). Catalysed by starch synthase: PARA_15550.
(5) Amylose <=> Starch (R02110, EC 2.4.1.18). Catalysed by 1,4-alpha-glucan branching enzyme: PARA_15520.

Reaction sequence 28
(1) Octanoyl-[acp] <=> [Lipoyl-carrier protein E2]-N6-octanoyl-L-lysine. Octanoyl-[acp] + Lipoyl-carrier protein E2 <=> [Lipoyl-carrier protein E2]-N6-octanoyl-L-lysine + Acyl-carrier protein (R12427, EC 2.3.1.181). Catalysed by lipoyl(octanoyl) transferase: PARA_01280.
(2) [Lipoyl-carrier protein E2]-N6-octanoyl-L-lysine <=> Enzyme N6-(dihydrolipoyl)lysine. [Lipoyl-carrier protein E2]-N6-octanoyl-L-lysine + [Fe-S] cluster scaffold protein carrying a [4Fe-4S]2+ cluster + 2 S-Adenosyl-L-methionine + 2 Reduced [2Fe-2S] ferredoxin + 8 H+ <=> Enzyme N6-(dihydrolipoyl)lysine + [Fe-S] cluster scaffold protein + 2 Hydrogen sulfide + 4 Fe2+ + 2 L-Methionine + 2 5'-Deoxyadenosine + 2 Oxidized [2Fe-2S] ferredoxin (R12423, EC 2.8.1.8). Catalysed by lipoyl synthase: PARA_01290.
(3) From the substrate of step 1: Octanoyl-[acp] <=> [Glycine cleavage system H]-N6-octanoyl-L-lysine. Octanoyl-[acp] + Glycine cleavage system H <=> [Glycine cleavage system H]-N6-octanoyl-L-lysine + Acyl-carrier protein (R12428, EC 2.3.1.181). Catalysed by lipoyl(octanoyl) transferase: PARA_01280.
(4) [Glycine cleavage system H]-N6-octanoyl-L-lysine <=> Dihydrolipoylprotein. [Glycine cleavage system H]-N6-octanoyl-L-lysine + [Fe-S] cluster scaffold protein carrying a [4Fe-4S]2+ cluster + 2 S-Adenosyl-L-methionine + 2 Reduced [2Fe-2S] ferredoxin + 8 H+ <=> Dihydrolipoylprotein + [Fe-S] cluster scaffold protein + 2 Hydrogen sulfide + 4 Fe2+ + 2 L-Methionine + 2 5'-Deoxyadenosine + 2 Oxidized [2Fe-2S] ferredoxin (R12424, EC 2.8.1.8). Catalysed by lipoyl synthase: PARA_01290.

Reaction sequence 29
(1) 5-(2-Hydroxyethyl)-4-methylthiazole <=> 4-Methyl-5-(2-phosphooxyethyl)thiazole. ATP + 5-(2-Hydroxyethyl)-4-methylthiazole <=> ADP + 4-Methyl-5-(2-phosphooxyethyl)thiazole (R04448, EC 2.7.1.50). Catalysed by hydroxyethylthiazole kinase: PARA_11440.
(2) New starting compound: 4-Amino-5-hydroxymethyl-2-methylpyrimidine <=> 4-Amino-2-methyl-5-(phosphooxymethyl)pyrimidine. ATP + 4-Amino-5-hydroxymethyl-2-methylpyrimidine <=> ADP + 4-Amino-2-methyl-5-(phosphooxymethyl)pyrimidine (R03471, EC 2.7.1.49). Catalysed by hydroxymethylpyrimidine/phosphomethylpyrimidine kinase: PARA_11430.
(3) 4-Amino-2-methyl-5-(phosphooxymethyl)pyrimidine <=> 4-Amino-5-hydroxymethyl-2-methylpyrimidine diphosphate. ATP + 4-Amino-2-methyl-5-(phosphooxymethyl)pyrimidine <=> ADP + 4-Amino-5-hydroxymethyl-2-methylpyrimidine diphosphate (R04509, EC 2.7.4.7). Catalysed by hydroxymethylpyrimidine/phosphomethylpyrimidine kinase: PARA_11430.
(4) 4-Amino-5-hydroxymethyl-2-methylpyrimidine diphosphate + 4-Methyl-5-(2-phosphooxyethyl)thiazole <=> Thiamin monophosphate. 4-Amino-5-hydroxymethyl-2-methylpyrimidine diphosphate + 4-Methyl-5-(2-phosphooxyethyl)thiazole <=> Diphosphate + Thiamin monophosphate (R03223, EC 2.5.1.3). Catalysed by thiamine-phosphate pyrophosphorylase: PARA_11420.

Reaction sequence 30
(1) 3-Phospho-D-glycerate <=> 3-Phosphonooxypyruvate. 3-Phospho-D-glycerate + NAD+ <=> 3-Phosphonooxypyruvate + NADH + H+ (R01513, EC 1.1.1.95). Catalysed by D-3-phosphoglycerate dehydrogenase / 2-oxoglutarate reductase: PARA_06450.
(2) 3-Phosphonooxypyruvate <=> O-Phospho-L-serine. O-Phospho-L-serine + 2-Oxoglutarate <=> 3-Phosphonooxypyruvate + L-Glutamate (R04173, EC 2.6.1.52). Catalysed by phosphoserine aminotransferase: PARA_13600.
(3) O-Phospho-L-serine <=> L-Serine. O-Phospho-L-serine + H2O <=> L-Serine + Orthophosphate (R00582, EC 3.1.3.3). Catalysed by phosphoserine phosphatase: PARA_01990.

Reaction sequence 31
(1) L-Glutamate <=> L-Glutamyl 5-phosphate. ATP + L-Glutamate <=> ADP + L-Glutamyl 5-phosphate (R00239, EC 2.7.2.11). Catalysed by glutamate 5-kinase: PARA_09820.
(2) L-Glutamyl 5-phosphate <=> L-Glutamate 5-semialdehyde. L-Glutamate 5-semialdehyde + Orthophosphate + NADP+ <=> L-Glutamyl 5-phosphate + NADPH + H+ (R03313, EC 1.2.1.41). Catalysed by glutamate-5-semialdehyde dehydrogenase: PARA_19020.
(3) L-Glutamate 5-semialdehyde <=> (S)-1-Pyrroline-5-carboxylate. L-Glutamate 5-semialdehyde <=> (S)-1-Pyrroline-5-carboxylate + H2O (R03314). Non-enzymatic.
(4) (S)-1-Pyrroline-5-carboxylate <=> L-Proline. L-Proline + NADP+ <=> (S)-1-Pyrroline-5-carboxylate + NADPH + H+ (R01251, EC 1.5.1.2). Catalysed by pyrroline-5-carboxylate reductase: PARA_02910.

Reaction sequence 32
(1) Phosphatidate <=> CDP-diacylglycerol. CTP + Phosphatidate <=> Diphosphate + CDP-diacylglycerol (R01799, EC 2.7.7.41). Catalysed by phosphatidate cytidylyltransferase: PARA_00930, PARA_10140.
(2) CDP-diacylglycerol <=> Phosphatidylserine. CDP-diacylglycerol + L-Serine <=> CMP + Phosphatidylserine (R01800, EC 2.7.8.8). Catalysed by CDP-diacylglycerol---serine O-phosphatidyltransferase: PARA_09860.
(3) Phosphatidylserine <=> Phosphatidylethanolamine. Phosphatidylserine <=> Phosphatidylethanolamine + CO2 (R02055, EC 4.1.1.65). Catalysed by phosphatidylserine decarboxylase: PARA_09850.

Reaction sequence 33
(1) Carbamoyl phosphate + L-Ornithine <=> L-Citrulline. Carbamoyl phosphate + L-Ornithine <=> Orthophosphate + L-Citrulline (R01398, EC 2.1.3.3). Catalysed by ornithine carbamoyltransferase: PARA_05630.
(2) L-Citrulline + L-Aspartate <=> N-(L-Arginino)succinate. ATP + L-Citrulline + L-Aspartate <=> AMP + Diphosphate + N-(L-Arginino)succinate (R01954, EC 6.3.4.5). Catalysed by argininosuccinate synthase: PARA_19160.
(3) N-(L-Arginino)succinate <=> L-Arginine + Fumarate. N-(L-Arginino)succinate <=> Fumarate + L-Arginine (R01086, EC 4.3.2.1). Catalysed by argininosuccinate lyase: PARA_02020.

Reaction sequence 34
(1) UDP-N-acetyl-alpha-D-glucosamine <=> N-Acetyl-D-mannosamine. UDP-N-acetyl-alpha-D-glucosamine + H2O <=> N-Acetyl-D-mannosamine + UDP (R00414, EC 3.2.1.183). Catalysed by UDP-N-acetylglucosamine 2-epimerase (hydrolysing): nnaA (PARA_02830).
(2) N-Acetyl-D-mannosamine <=> N-Acetylneuraminate. N-Acetylneuraminate + Orthophosphate <=> N-Acetyl-D-mannosamine + Phosphoenolpyruvate + H2O (R01804, EC 2.5.1.56). Catalysed by N-acetylneuraminate synthase: nnaB (PARA_02850).
(3) N-Acetylneuraminate <=> CMP-N-acetylneuraminate. CTP + N-Acetylneuraminate <=> Diphosphate + CMP-N-acetylneuraminate (R01117, EC 2.7.7.43). Catalysed by N-acylneuraminate cytidylyltransferase: nnaC (PARA_02840).

Reaction sequence 35
(1) Acetyl-CoA <=> Acetyl phosphate. Acetyl-CoA + Orthophosphate <=> CoA + Acetyl phosphate (R00230, EC 2.3.1.8). Catalysed by phosphate acetyltransferase: PARA_17250.
(2) Acetyl phosphate <=> Acetate. ATP + Acetate <=> ADP + Acetyl phosphate (R00315, EC 2.7.2.1). Catalysed by acetate kinase: PARA_17240.

Reaction sequence 36
(1) L-Proline <=> (S)-1-Pyrroline-5-carboxylate. L-Proline + Quinone <=> (S)-1-Pyrroline-5-carboxylate + Hydroquinone (R01253, EC 1.5.5.2). Catalysed by RHH-type transcriptional regulator, proline utilization regulon repressor / proline dehydrogenase / delta 1-pyrroline-5-carboxylate dehydrogenase: PARA_03770.
(2) (S)-1-Pyrroline-5-carboxylate <=> L-Glutamate 5-semialdehyde. L-Glutamate 5-semialdehyde <=> (S)-1-Pyrroline-5-carboxylate + H2O (R03314). Non-enzymatic.
(3) L-Glutamate 5-semialdehyde <=> L-Glutamate. L-Glutamate 5-semialdehyde + NADP+ + H2O <=> L-Glutamate + NADPH + H+ (R13148, EC 1.2.1.88). Catalysed by RHH-type transcriptional regulator, proline utilization regulon repressor / proline dehydrogenase / delta 1-pyrroline-5-carboxylate dehydrogenase: PARA_03770.

Reaction sequence 37 (genes listed for only part of it)
(1) beta-D-Glucose 6-phosphate <=> D-Glucono-1,5-lactone 6-phosphate. Reaction R02736 (PARA_07320), as in step 1 of reaction sequence 19. Alternatively: Reaction R10907 (PARA_07320), as in step 1 of reaction sequence 19.
(2) D-Glucono-1,5-lactone 6-phosphate <=> 6-Phospho-D-gluconate. Reaction R02035 (PARA_07310), as in step 2 of reaction sequence 19.
(3) 6-Phospho-D-gluconate <=> D-Ribulose 5-phosphate. Reaction R01528 (PARA_07230), as in step 3 of reaction sequence 19. Alternatively: Reaction R10221 (PARA_07230), as in step 3 of reaction sequence 19.
(4) D-Ribulose 5-phosphate <=> D-Xylulose 5-phosphate. Reaction R01529 (PARA_03900), as in step 4 of reaction sequence 23.
(5) From the product of step 3: D-Ribulose 5-phosphate <=> D-Ribose 5-phosphate. Reaction R01056 (PARA_06440), as in step 5 of reaction sequence 23.
(6) D-Ribose 5-phosphate + D-Xylulose 5-phosphate <=> Sedoheptulose 7-phosphate + D-Glyceraldehyde 3-phosphate. Reaction R01641 (PARA_01970), as in step 3 of reaction sequence 23.
(7) Sedoheptulose 7-phosphate + D-Glyceraldehyde 3-phosphate <=> D-Erythrose 4-phosphate + D-Fructose 6-phosphate. Reaction R08575. No gene is listed for this step.
(8) D-Erythrose 4-phosphate + D-Xylulose 5-phosphate <=> D-Fructose 6-phosphate + D-Glyceraldehyde 3-phosphate. Reaction R01067 (PARA_01970), as in step 1 of reaction sequence 23.
(9) D-Fructose 6-phosphate <=> alpha-D-Glucose 6-phosphate. alpha-D-Glucose 6-phosphate <=> D-Fructose 6-phosphate (R13199, EC 5.3.1.9). Catalysed by glucose-6-phosphate isomerase: PARA_15140.
(10) alpha-D-Glucose 6-phosphate <=> beta-D-Glucose 6-phosphate (R02739, EC 5.1.3.15, 5.3.1.9). Catalysed by glucose-6-phosphate 1-epimerase: PARA_16840; glucose-6-phosphate isomerase: PARA_15140.

Reaction sequence 38 (genes listed for only part of it)
(1) L-Aspartate <=> 4-Phospho-L-aspartate. Reaction R00480 (PARA_14700, PARA_11330), as in step 1 of reaction sequence 5.
(2) 4-Phospho-L-aspartate <=> L-Aspartate 4-semialdehyde. Reaction R02291 (PARA_05930), as in step 2 of reaction sequence 5.
(3) L-Aspartate 4-semialdehyde <=> (2S,4S)-4-Hydroxy-2,3,4,5-tetrahydrodipicolinate. L-Aspartate 4-semialdehyde + Pyruvate <=> (2S,4S)-4-Hydroxy-2,3,4,5-tetrahydrodipicolinate + H2O (R10147, EC 4.3.3.7). Catalysed by 4-hydroxy-tetrahydrodipicolinate synthase: PARA_09010.
(4) (2S,4S)-4-Hydroxy-2,3,4,5-tetrahydrodipicolinate <=> 2,3,4,5-Tetrahydrodipicolinate. 2,3,4,5-Tetrahydrodipicolinate + NAD+ + H2O <=> (2S,4S)-4-Hydroxy-2,3,4,5-tetrahydrodipicolinate + NADH + H+ (R04198, EC 1.17.1.8). Catalysed by 4-hydroxy-tetrahydrodipicolinate reductase: PARA_15620. Alternatively: 2,3,4,5-Tetrahydrodipicolinate + NADP+ + H2O <=> (2S,4S)-4-Hydroxy-2,3,4,5-tetrahydrodipicolinate + NADPH + H+ (R04199, EC 1.17.1.8). Catalysed by 4-hydroxy-tetrahydrodipicolinate reductase: PARA_15620.
(5) 2,3,4,5-Tetrahydrodipicolinate <=> N-Succinyl-2-L-amino-6-oxoheptanedioate. Succinyl-CoA + 2,3,4,5-Tetrahydrodipicolinate + H2O <=> CoA + N-Succinyl-2-L-amino-6-oxoheptanedioate (R04365, EC 2.3.1.117). Catalysed by 2,3,4,5-tetrahydropyridine-2,6-dicarboxylate N-succinyltransferase: PARA_15410.
(6) N-Succinyl-2-L-amino-6-oxoheptanedioate <=> N-Succinyl-LL-2,6-diaminoheptanedioate. Reaction R04475. No gene is listed for this step.
(7) N-Succinyl-LL-2,6-diaminoheptanedioate <=> LL-2,6-Diaminoheptanedioate. N-Succinyl-LL-2,6-diaminoheptanedioate + H2O <=> Succinate + LL-2,6-Diaminoheptanedioate (R02734, EC 3.5.1.18). Catalysed by succinyl-diaminopimelate desuccinylase: PARA_12970.
(8) LL-2,6-Diaminoheptanedioate <=> meso-2,6-Diaminoheptanedioate (R02735, EC 5.1.1.7). Catalysed by diaminopimelate epimerase: PARA_09250.
(9) meso-2,6-Diaminoheptanedioate <=> L-Lysine. meso-2,6-Diaminoheptanedioate <=> L-Lysine + CO2 (R00451, EC 4.1.1.20). Catalysed by diaminopimelate decarboxylase: PARA_08370.

Reaction sequence 39 (genes listed for only part of it)
(1) alpha-D-Glucose <=> alpha-D-Glucose 6-phosphate. Reaction R01786 or R02189 or R09085. No gene is listed for this step.

The pathway described above: Metabolic pathways - Haemophilus parainfluenzae
KEGG pathway hpr01100
